Sulfur cycle - Thomasclavelia ramosa
KEGG pathway erm01320
Organism: Thomasclavelia ramosa (Prokaryotes > Bacteria > other Bacillota > Thomasclavelia)
Genes are placed on KEGG's reference pathway by orthology. The organism may not use every step.
Class: Pathway map

Sulfur is one of the six most common chemical elements CHNOPS that constitute living organisms. This map shows a biogeochemical cycle of sulfur compounds and how different microorganisms are responsible for chemical transformations under different environments including atmospheric, hydrospheric and lithospheric environments. Details of chemical reactions and responsible enzymes are shown in map00920 for Sulfur metabolism. Here chemical transformations are represented by KEGG modules, including sulfur reduction from elemental sulfur to hydrogen sulfide by sulfur-reducing bacteria and archaea, sulfide oxidation from hydrogen sulfide to elemental sulfur by sulfur-oxidizing phototrophs, sulfur oxidataion from thiosulfate to sulfate by sulfur-oxidizing chemotrophs, dissimilatory sulfate reduction by sulfate-reducing bacteria and archaea, and assimilatory sulfate reduction by both prokaryotes and eukaryotes excluding animals.

Reactions
* Adenylyl sulfate => 3'-Phosphoadenylyl sulfate. ATP + Adenylyl sulfate <=> ADP + 3'-Phosphoadenylyl sulfate (R00509, EC 2.7.1.25). Catalysed by adenylylsulfate kinase: EYR00_00555.
* Hydrogen sulfide => L-Cysteine. O-Acetyl-L-serine + Hydrogen sulfide <=> L-Cysteine + Acetate (R00897, EC 2.5.1.47). Catalysed by cysteine synthase: cysK (EYR00_05460), cysK (EYR00_05465).

Modules complete in this genome
* Cysteine biosynthesis, serine => cysteine (M00021)
